One subsystem of CS_bin_22_pep (JianfengLiu1/Biohydrogen_GEMs_iMeta), a genome-scale metabolic model of an organism or community that the file does not name: 4 reactions and 2 genes.
The model file names no subsystems; reactions are grouped by the subsystem or pathway that their identifiers have in BiGG, VMH, KEGG or MetaCyc, so a group may be only a fragment of its pathway.

1. 2-Oxogluterate dehydrogenase, EC 1.2.1.52, 1.2.4.2, 1.8.1.4, 2.3.1.61
   2-Oxoglutarate + CoA + NAD+ → CO2 + NADH + Succinyl-CoA  (cytosol)
   Genes: CS_bin_22_GM000764

2. Fumarate reductase
   Fumarate + Menaquinol 8 → Menaquinone 8 + Succinate  (cytosol)

3. Fumarase, EC 4.2.1.2
   Fumarate + H2O ⇌ L-Malate  (cytosol)

4. Malate dehydrogenase, EC 1.1.1.299, 1.1.1.37
   L-Malate + NAD+ ⇌ H+ + NADH + Oxaloacetate  (cytosol)
   Genes: CS_bin_22_GM000370

Subsystem: Citric Acid Cycle